# Biosynthesis of secondary metabolites - Enterobacteriaceae bacterium FGI 57 (part 2 of 3)
KEGG pathway ebf01110
Organism: Enterobacteriaceae bacterium FGI 57 (Prokaryotes > Bacteria > Enterobacteria > unclassified Enterobacteriaceae)
The steps and any description are KEGG's general ones. This genome's genes are matched to them by orthology.

Pantothenate biosynthesis, valine/L-aspartate => pantothenate (module M00119, complete in this genome)
5) (R)-Pantoate + beta-Alanine <=> Pantothenate. ATP + (R)-Pantoate + beta-Alanine <=> AMP + Diphosphate + Pantothenate (R02473, EC 6.3.2.1). Catalysed by pantoate--beta-alanine ligase: D782_3731.

Leucine biosynthesis, 2-oxoisovalerate => 2-oxoisocaproate (module M00432, complete in this genome)
1) 3-Methyl-2-oxobutanoic acid + Acetyl-CoA <=> alpha-Isopropylmalate. alpha-Isopropylmalate + CoA <=> Acetyl-CoA + 3-Methyl-2-oxobutanoic acid + H2O (R01213, EC 2.3.3.13). Catalysed by 2-isopropylmalate synthase: D782_3794.
2) alpha-Isopropylmalate <=> (2R,3S)-3-Isopropylmalate. alpha-Isopropylmalate <=> 2-Isopropylmaleate + H2O (R03968, EC 4.2.1.33). Catalysed by 3-isopropylmalate/(R)-2-methylmalate dehydratase large subunit: D782_3796; 3-isopropylmalate/(R)-2-methylmalate dehydratase small subunit: D782_3797. Then: (2R,3S)-3-Isopropylmalate <=> 2-Isopropylmaleate + H2O (R04001, EC 4.2.1.33). Catalysed by 3-isopropylmalate/(R)-2-methylmalate dehydratase large subunit: D782_3796; 3-isopropylmalate/(R)-2-methylmalate dehydratase small subunit: D782_3797.
3) (2R,3S)-3-Isopropylmalate => 4-Methyl-2-oxopentanoate. (2R,3S)-3-Isopropylmalate + NAD+ <=> (2S)-2-Isopropyl-3-oxosuccinate + NADH + H+ (R04426, EC 1.1.1.85). Catalysed by 3-isopropylmalate dehydrogenase: D782_3795. Then: 4-Methyl-2-oxopentanoate + CO2 <=> (2S)-2-Isopropyl-3-oxosuccinate (R01652). Non-enzymatic.

Phenylalanine biosynthesis, chorismate => phenylpyruvate => phenylalanine (module M00024, complete in this genome)
1) Chorismate <=> Prephenate (R01715, EC 5.4.99.5). Catalysed by chorismate mutase / prephenate dehydratase: chorismate mutase (D782_1079); chorismate mutase / prephenate dehydrogenase: D782_1077.
2) Prephenate <=> Phenylpyruvate. Prephenate <=> Phenylpyruvate + H2O + CO2 (R01373, EC 4.2.1.51). Catalysed by chorismate mutase / prephenate dehydratase: chorismate mutase.
3) Phenylpyruvate <=> L-Phenylalanine. L-Phenylalanine + 2-Oxoglutarate <=> Phenylpyruvate + L-Glutamate (R00694, EC 2.6.1.1, 2.6.1.57, 2.6.1.9). Catalysed by aspartate aminotransferase: D782_2883; histidinol-phosphate aminotransferase: D782_1605; aromatic-amino-acid transaminase: D782_4211.

Cysteine biosynthesis, serine => cysteine (module M00021, complete in this genome)
1) L-Serine <=> O-Acetyl-L-serine. L-Serine + Acetyl-CoA <=> O-Acetyl-L-serine + CoA (R00586, EC 2.3.1.30). Catalysed by serine O-acetyltransferase: D782_0116, D782_1801.
2) O-Acetyl-L-serine + Hydrogen sulfide <=> L-Cysteine. O-Acetyl-L-serine + Hydrogen sulfide <=> L-Cysteine + Acetate (R00897, EC 2.5.1.47). Catalysed by cysteine synthase: D782_1237, D782_3391.

C10-C20 isoprenoid biosynthesis, bacteria (module M00364, complete in this genome)
1) Dimethylallyl diphosphate + Isopentenyl diphosphate <=> Geranyl diphosphate. Dimethylallyl diphosphate + Isopentenyl diphosphate <=> Diphosphate + Geranyl diphosphate (R01658, EC 2.5.1.1). Catalysed by farnesyl diphosphate synthase: D782_3434.
2) Geranyl diphosphate + Isopentenyl diphosphate <=> trans,trans-Farnesyl diphosphate. Geranyl diphosphate + Isopentenyl diphosphate <=> Diphosphate + trans,trans-Farnesyl diphosphate (R02003, EC 2.5.1.10). Catalysed by farnesyl diphosphate synthase: D782_3434.
3) trans,trans-Farnesyl diphosphate + Isopentenyl diphosphate <=> Geranylgeranyl diphosphate. Reaction R02061. No gene is listed for this step.

Lysine biosynthesis, DAP aminotransferase pathway, aspartate => lysine (module M00527, partly present)
1) L-Aspartate <=> 4-Phospho-L-aspartate. Reaction R00480 (D782_2174, D782_4239, D782_3862, D782_4420), as in step 1 of module M00018.
2) 4-Phospho-L-aspartate <=> L-Aspartate 4-semialdehyde. Reaction R02291 (D782_0284), as in step 2 of module M00018.
3) L-Aspartate 4-semialdehyde <=> (2S,4S)-4-Hydroxy-2,3,4,5-tetrahydrodipicolinate. L-Aspartate 4-semialdehyde + Pyruvate <=> (2S,4S)-4-Hydroxy-2,3,4,5-tetrahydrodipicolinate + H2O (R10147, EC 4.3.3.7). Catalysed by 4-hydroxy-tetrahydrodipicolinate synthase: D782_1186, D782_2198, D782_3597.
4) (2S,4S)-4-Hydroxy-2,3,4,5-tetrahydrodipicolinate <=> 2,3,4,5-Tetrahydrodipicolinate. 2,3,4,5-Tetrahydrodipicolinate + NAD+ + H2O <=> (2S,4S)-4-Hydroxy-2,3,4,5-tetrahydrodipicolinate + NADH + H+ (R04198, EC 1.17.1.8). Catalysed by 4-hydroxy-tetrahydrodipicolinate reductase: D782_3838. Alternatively: 2,3,4,5-Tetrahydrodipicolinate + NADP+ + H2O <=> (2S,4S)-4-Hydroxy-2,3,4,5-tetrahydrodipicolinate + NADPH + H+ (R04199, EC 1.17.1.8). Catalysed by 4-hydroxy-tetrahydrodipicolinate reductase: D782_3838.
5) 2,3,4,5-Tetrahydrodipicolinate <=> LL-2,6-Diaminoheptanedioate. Reaction R07613. No gene is listed for this step.
6) LL-2,6-Diaminoheptanedioate <=> meso-2,6-Diaminoheptanedioate (R02735, EC 5.1.1.7). Catalysed by diaminopimelate epimerase: D782_4341.
7) meso-2,6-Diaminoheptanedioate <=> L-Lysine. meso-2,6-Diaminoheptanedioate <=> L-Lysine + CO2 (R00451, EC 4.1.1.20). Catalysed by diaminopimelate decarboxylase: D782_0872.

Trehalose biosynthesis, D-glucose-1P => trehalose (module M00565, partly present)
1) D-Glucose 1-phosphate <=> ADP-glucose. ATP + D-Glucose 1-phosphate <=> Diphosphate + ADP-glucose (R00948, EC 2.7.7.27). Catalysed by glucose-1-phosphate adenylyltransferase: D782_0287.
2) ADP-glucose <=> Amylose. ADP-glucose + Amylose <=> ADP + Amylose (R02421, EC 2.4.1.21). Catalysed by starch synthase: D782_0288.
3) Amylose <=> Starch (R02110, EC 2.4.1.18). Catalysed by 1,4-alpha-glucan branching enzyme: D782_0285.
4) Starch <=> Maltodextrin. Reaction R11261. No gene is listed for this step.
5) Maltodextrin <=> 1-alpha-D-[(1->4)-alpha-D-Glucosyl](n-1)-alpha-D-glucopyranoside (R01824, EC 5.4.99.15). Catalysed by (1->4)-alpha-D-glucan 1-alpha-D-glucosylmutase: D782_2169.
6) 1-alpha-D-[(1->4)-alpha-D-Glucosyl](n-1)-alpha-D-glucopyranoside <=> alpha,alpha-Trehalose. 1-alpha-D-[(1->4)-alpha-D-Glucosyl](n-1)-alpha-D-glucopyranoside + H2O <=> alpha,alpha-Trehalose + Maltodextrin (R11256, EC 3.2.1.141). Catalysed by maltooligosyltrehalose trehalohydrolase: D782_2170.

Ornithine-ammonia cycle (module M00978, partly present)
1) Ammonia <=> L-Glutamine. ATP + L-Glutamate + Ammonia <=> ADP + Orthophosphate + L-Glutamine (R00253, EC 6.3.1.2). Catalysed by glutamine synthetase: D782_4485.
2) L-Glutamine <=> Carbamoyl phosphate. 2 ATP + L-Glutamine + HCO3- + H2O <=> 2 ADP + Orthophosphate + L-Glutamate + Carbamoyl phosphate (R00575, EC 6.3.5.5). Catalysed by carbamoyl-phosphate synthase large subunit: D782_3836; carbamoyl-phosphate synthase small subunit: D782_3837.
3) Carbamoyl phosphate <=> L-Citrulline. Carbamoyl phosphate + L-Ornithine <=> Orthophosphate + L-Citrulline (R01398, EC 2.1.3.3). Catalysed by ornithine carbamoyltransferase: D782_3978.
4) L-Citrulline <=> N-(L-Arginino)succinate. ATP + L-Citrulline + L-Aspartate <=> AMP + Diphosphate + N-(L-Arginino)succinate (R01954, EC 6.3.4.5). Catalysed by argininosuccinate synthase: D782_0536.
5) N-(L-Arginino)succinate <=> L-Arginine. N-(L-Arginino)succinate <=> Fumarate + L-Arginine (R01086, EC 4.3.2.1). Catalysed by argininosuccinate lyase: D782_4402.
6) L-Arginine <=> CO2 + Ammonia. Reaction R13308. No gene is listed for this step.

dTDP-L-Rha biosynthesis, Glc-1P => dTDP-L-Rha (module M00793, partly present)
1) D-Glucose 1-phosphate <=> dTDP-glucose. dTTP + D-Glucose 1-phosphate <=> Diphosphate + dTDP-glucose (R02328, EC 2.7.7.24). Catalysed by glucose-1-phosphate thymidylyltransferase: D782_4364.
2) dTDP-glucose <=> dTDP-4-oxo-6-deoxy-D-glucose. dTDP-glucose <=> dTDP-4-oxo-6-deoxy-D-glucose + H2O (R06513, EC 4.2.1.46). Catalysed by dTDP-glucose 4,6-dehydratase: D782_4365.
3) dTDP-4-oxo-6-deoxy-D-glucose <=> dTDP-4-dehydro-beta-L-rhamnose. Reaction R06514. No gene is listed for this step.
4) dTDP-4-dehydro-beta-L-rhamnose <=> dTDP-L-rhamnose. Reaction R02777. No gene is listed for this step.

Further reactions
* 3-Oxo-OPC8-CoA <=> OPC6-CoA. OPC6-CoA + Acetyl-CoA <=> CoA + 3-Oxo-OPC8-CoA (R07891, EC 2.3.1.16). Catalysed by acetyl-CoA acyltransferase: D782_1325, D782_4310.
* 3-Oxo-OPC6-CoA <=> OPC4-CoA. OPC4-CoA + Acetyl-CoA <=> CoA + 3-Oxo-OPC6-CoA (R07895, EC 2.3.1.16). Catalysed by acetyl-CoA acyltransferase: D782_1325, D782_4310.
* 3-Oxo-OPC4-CoA <=> (+)-7-Isojasmonic acid CoA. (+)-7-Isojasmonic acid CoA + Acetyl-CoA <=> CoA + 3-Oxo-OPC4-CoA (R07899, EC 2.3.1.16). Catalysed by acetyl-CoA acyltransferase: D782_1325, D782_4310.
* Acetyl-CoA <=> Acetoacetyl-CoA. 2 Acetyl-CoA <=> CoA + Acetoacetyl-CoA (R00238, EC 2.3.1.16, 2.3.1.9). Catalysed by acetyl-CoA C-acetyltransferase: D782_0858; acetyl-CoA acyltransferase: D782_1325, D782_4310.
* trans-Anhydromevalonate 5-phosphate <=> Isopentenyl phosphate. trans-Anhydromevalonate 5-phosphate <=> Isopentenyl phosphate + CO2 (R12895, EC 4.1.1.126). Catalysed by flavin prenyltransferase: D782_0826, D782_0957, D782_1360.
* 5-Methylphenazine-1-carboxylate <=> Pyocyanine. 5-Methylphenazine-1-carboxylate + NADH + Oxygen <=> Pyocyanine + NAD+ + CO2 + H2O (R11346, EC 1.14.13.218). Catalysed by 5-methylphenazine-1-carboxylate 1-monooxygenase: D782_1281.
* 2-Phosphoglycolate <=> Glycolate. 2-Phosphoglycolate + H2O <=> Glycolate + Orthophosphate (R01334, EC 3.1.3.18). Catalysed by phosphoglycolate phosphatase: D782_0332.
* Hydrogen peroxide <=> Oxygen. 2 Hydrogen peroxide <=> Oxygen + 2 H2O (R00009, EC 1.11.1.6). Catalysed by catalase: D782_2539.
* Glyoxylate + L-Glutamate <=> 2-Oxoglutarate + Glycine. Glycine + 2-Oxoglutarate <=> Glyoxylate + L-Glutamate (R00372, EC 2.6.1.-). Catalysed by 2-aminoadipate transaminase: D782_3268.
* Glycine <=> L-Serine. 5,10-Methylenetetrahydrofolate + Glycine + H2O <=> Tetrahydrofolate + L-Serine (R00945, EC 2.1.2.1). Catalysed by glycine hydroxymethyltransferase: D782_1125.
* Hydroxypyruvate <=> D-Glycerate. D-Glycerate + NAD+ <=> Hydroxypyruvate + NADH + H+ (R01388, EC 1.1.1.81). Catalysed by glyoxylate/hydroxypyruvate/2-ketogluconate reductase: D782_0176; glyoxylate/hydroxypyruvate reductase: D782_2709.
* Hydroxypyruvate <=> D-Glycerate. D-Glycerate + NADP+ <=> Hydroxypyruvate + NADPH + H+ (R01392, EC 1.1.1.79, 1.1.1.81). Catalysed by glyoxylate/hydroxypyruvate/2-ketogluconate reductase: D782_0176; glyoxylate/hydroxypyruvate reductase: D782_2709.
* Glycine <=> Ammonia. Glycine + Tetrahydrofolate + NAD+ <=> 5,10-Methylenetetrahydrofolate + Ammonia + CO2 + NADH + H+ (R01221, EC 1.4.1.27). Catalysed by glycine cleavage system P protein (glycine dehydrogenase): D782_0808; dihydrolipoyl dehydrogenase: D782_3754; glycine cleavage system T protein (aminomethyltransferase): D782_0806; glycine cleavage system H protein: D782_0807.
* 3,4-Dihydroxy-L-phenylalanine <=> 4,5-seco-Dopa. 3,4-Dihydroxy-L-phenylalanine + Oxygen <=> 4,5-seco-Dopa (R08836, EC 1.13.11.-). Catalysed by 4,5-DOPA dioxygenase extradiol: D782_0646.
* D-Fructose 6-phosphate <=> D-Mannose 6-phosphate. D-Mannose 6-phosphate <=> D-Fructose 6-phosphate (R00772, EC 5.3.1.8). Catalysed by mannose-6-phosphate isomerase: D782_2062.
* D-Mannose 6-phosphate <=> D-Mannose 1-phosphate (R01818, EC 5.4.2.8). Catalysed by phosphomannomutase: D782_1578, D782_2355.
* D-Mannose 1-phosphate <=> GDP-mannose. GTP + D-Mannose 1-phosphate <=> Diphosphate + GDP-mannose (R00885, EC 2.7.7.13). Catalysed by mannose-1-phosphate guanylyltransferase: D782_1577.
* Anthraniloyl-CoA <=> 2-Methylquinolin-4-ol. Anthraniloyl-CoA + 2 Malonyl-CoA <=> 2-Methylquinolin-4-ol + 3 CO2 + 3 CoA (R12049, EC 2.3.1.-). Catalysed by acyl carrier protein: D782_0851, D782_0852, D782_2650, D782_3997, D782_4148.
* Indoleglycerol phosphate <=> Indole. Indoleglycerol phosphate <=> Indole + D-Glyceraldehyde 3-phosphate (R02340, EC 4.2.1.20). Catalysed by tryptophan synthase alpha chain: D782_2447; tryptophan synthase beta chain: D782_2446.
* L-Methionine <=> S-Adenosyl-L-methionine. Orthophosphate + Diphosphate + S-Adenosyl-L-methionine <=> ATP + L-Methionine + H2O (R00177, EC 2.5.1.6). Catalysed by S-adenosylmethionine synthetase: D782_0760.
* Prephenate <=> L-Arogenate. Oxaloacetate + L-Arogenate <=> L-Aspartate + Prephenate (R01731, EC 2.6.1.57). Catalysed by aromatic-amino-acid transaminase: D782_4211.
* L-Arogenate <=> L-Phenylalanine. L-Arogenate <=> L-Phenylalanine + H2O + CO2 (R00691, EC 4.2.1.51). Catalysed by chorismate mutase / prephenate dehydratase: chorismate mutase.
* 3-Dehydroshikimate <=> 3,4-Dihydroxybenzoate. 3-Dehydroshikimate <=> 3,4-Dihydroxybenzoate + H2O (R01627, EC 4.2.1.118). Catalysed by 3-dehydroshikimate dehydratase: D782_1974.
* L-Lysine <=> Cadaverine. L-Lysine <=> Cadaverine + CO2 (R00462, EC 4.1.1.18). Catalysed by lysine decarboxylase: D782_2731, D782_3685.
* L-Glutamate + L-Cysteine => gamma-L-Glutamyl-L-cysteine. ATP + L-Glutamate + L-Cysteine <=> ADP + Orthophosphate + gamma-L-Glutamyl-L-cysteine (R00894, EC 6.3.2.2). Catalysed by glutamate---cysteine ligase: D782_1012.
* trans,trans-Farnesyl diphosphate <=> di-trans,poly-cis-Undecaprenyl diphosphate. trans,trans-Farnesyl diphosphate + 8 Isopentenyl diphosphate <=> di-trans,poly-cis-Undecaprenyl diphosphate + 8 Diphosphate (R06447, EC 2.5.1.31). Catalysed by undecaprenyl diphosphate synthase: D782_3697.
* trans,trans-Farnesyl diphosphate <=> all-trans-Octaprenyl diphosphate. trans,trans-Farnesyl diphosphate + 5 Isopentenyl diphosphate <=> all-trans-Octaprenyl diphosphate + 5 Diphosphate (R09248, EC 2.5.1.90). Catalysed by octaprenyl-diphosphate synthase: D782_0507.
* Acyl-carrier protein + Malonyl-CoA <=> Malonyl-[acyl-carrier protein]. Malonyl-CoA + Acyl-carrier protein <=> CoA + Malonyl-[acyl-carrier protein] (R01626, EC 2.3.1.39). Catalysed by [acyl-carrier-protein] S-malonyltransferase: D782_2652.
* Acetyl-CoA <=> Malonyl-CoA. ATP + Acetyl-CoA + HCO3- <=> ADP + Orthophosphate + Malonyl-CoA (R00742, EC 6.4.1.2). Catalysed by acetyl-CoA carboxylase, biotin carboxylase subunit: biotin carboxylase (D782_0442); acetyl-CoA carboxylase carboxyl transferase subunit alpha: D782_3686; acetyl-CoA carboxylase carboxyl transferase subunit beta: D782_1347; acetyl-CoA carboxylase biotin carboxyl carrier protein: D782_0443.
* Acetate <=> Acetyl-CoA. ATP + Acetate + CoA <=> AMP + Diphosphate + Acetyl-CoA (R00235, EC 6.2.1.1). Catalysed by acetyl-CoA synthetase: D782_4186.
* Propanoyl-CoA + Acetyl-CoA <=> 2-Methylacetoacetyl-CoA. Propanoyl-CoA + Acetyl-CoA <=> CoA + 2-Methylacetoacetyl-CoA (R00927, EC 2.3.1.16). Catalysed by acetyl-CoA acyltransferase: D782_1325, D782_4310.
* cis-beta-D-Glucosyl-2-hydroxycinnamate <=> cis-2-Hydroxycinnamate. cis-beta-D-Glucosyl-2-hydroxycinnamate + H2O <=> cis-2-Hydroxycinnamate + D-Glucose (R04998, EC 3.2.1.21). Catalysed by beta-glucosidase: D782_1495, D782_2634.
* Acetaldehyde <=> Acetate. Acetaldehyde + NADP+ + H2O <=> Acetate + NADPH + H+ (R00711, EC 1.2.1.-). Catalysed by aldehyde dehydrogenase: D782_0132.
* Malonyl-CoA <=> Dodecanoyl-[acyl-carrier protein]. Malonyl-CoA + Acetyl-CoA <=> Dodecanoyl-[acyl-carrier protein] (R11671). Catalysed by 3-oxoacyl-[acyl-carrier protein] reductase: D782_0840, D782_1273, D782_1284, D782_1308, D782_2651, D782_3530, D782_3998; enoyl-[acyl-carrier protein] reductase I: D782_2413; [acyl-carrier-protein] S-malonyltransferase: D782_2652.
* L-Aspartate <=> Oxaloacetate. L-Aspartate + 2-Oxoglutarate <=> Oxaloacetate + L-Glutamate (R00355, EC 2.6.1.1). Catalysed by aspartate aminotransferase: D782_2883.
* Oxaloacetate <=> Phosphoenolpyruvate. ATP + Oxaloacetate <=> ADP + Phosphoenolpyruvate + CO2 (R00341, EC 4.1.1.49). Catalysed by phosphoenolpyruvate carboxykinase (ATP): D782_0314.
* Pyruvate <=> Phosphoenolpyruvate. ATP + Pyruvate + H2O <=> AMP + Phosphoenolpyruvate + Orthophosphate (R00199, EC 2.7.9.2). Catalysed by pyruvate, water dikinase: D782_1955.
* Pyruvate <=> Phosphoenolpyruvate. ATP + Pyruvate <=> ADP + Phosphoenolpyruvate (R00200, EC 2.7.1.40). Catalysed by pyruvate kinase: D782_1786, D782_1971.
* Pyruvate <=> Acetyl-CoA. Pyruvate + CoA + NAD+ <=> Acetyl-CoA + CO2 + NADH + H+ (R00209, EC 1.2.1.104). Catalysed by pyruvate dehydrogenase E1 component: D782_3756; dihydrolipoyl dehydrogenase: D782_3754; pyruvate dehydrogenase E2 component (dihydrolipoyllysine-residue acetyltransferase): D782_3755.
* Pyruvate <=> Acetyl-CoA. 2 Reduced ferredoxin + Acetyl-CoA + CO2 + 2 H+ <=> 2 Oxidized ferredoxin + Pyruvate + CoA (R01196, EC 1.2.7.1). Catalysed by pyruvate-ferredoxin/flavodoxin oxidoreductase: D782_2359.
* 4-Coumarate <=> 4-Hydroxystyrene. 4-Coumarate <=> 4-Hydroxystyrene + CO2 (R02952, EC 4.1.1.102). Catalysed by flavin prenyltransferase: D782_0826, D782_0957, D782_1360.
* Sinapyl alcohol <=> Syringyl lignin (R03919, EC 1.11.1.21). Catalysed by catalase-peroxidase: D782_4416.
* Dopamine <=> 3,4-Dihydroxyphenylacetaldehyde. Dopamine + H2O + Oxygen <=> 3,4-Dihydroxyphenylacetaldehyde + Ammonia + Hydrogen peroxide (R04300, EC 1.4.3.21). Catalysed by primary-amine oxidase: D782_2334.
* L-Tyrosine <=> 3-(4-Hydroxyphenyl)pyruvate. L-Tyrosine + 2-Oxoglutarate <=> 3-(4-Hydroxyphenyl)pyruvate + L-Glutamate (R00734, EC 2.6.1.1, 2.6.1.57, 2.6.1.9). Catalysed by aspartate aminotransferase: D782_2883; histidinol-phosphate aminotransferase: D782_1605; aromatic-amino-acid transaminase: D782_4211.
* Coniferyl alcohol <=> Guaiacyl lignin (R02596, EC 1.11.1.21). Catalysed by catalase-peroxidase: D782_4416.
* 4-Coumaryl alcohol <=> p-Hydroxyphenyl lignin (R04007, EC 1.11.1.21). Catalysed by catalase-peroxidase: D782_4416.
* Dimethylallyl diphosphate <=> tRNA containing 6-isopentenyladenosine. Dimethylallyl diphosphate + tRNA adenine <=> Diphosphate + tRNA containing 6-isopentenyladenosine (R01122, EC 2.5.1.75). Catalysed by tRNA dimethylallyltransferase: D782_4090.
* Dimethylallyl diphosphate <=> 1-Hydroxy-2-methyl-2-butenyl 4-diphosphate. Dimethylallyl diphosphate + 2 Oxidized ferredoxin + H2O <=> 1-Hydroxy-2-methyl-2-butenyl 4-diphosphate + 2 Reduced ferredoxin + 2 H+ (R08210, EC 1.17.7.4). Catalysed by 4-hydroxy-3-methylbut-2-en-1-yl diphosphate reductase: D782_3840.
* Menaquinone <=> Menaquinol. Menaquinone + H+ + NADH <=> Menaquinol + NAD+ (R02964, EC 1.6.5.2). Catalysed by NAD(P)H dehydrogenase (quinone): D782_2736; NAD(P)H dehydrogenase (quinone): D782_4055.
* Phenazine-1-carboxylate <=> 1-Hydroxyphenazine. Phenazine-1-carboxylate + NADH + Oxygen + H+ <=> 1-Hydroxyphenazine + NAD+ + CO2 + H2O (R11578, EC 1.14.13.218). Catalysed by 5-methylphenazine-1-carboxylate 1-monooxygenase: D782_1281.
* Isochorismate <=> (2S,3S)-2,3-Dihydro-2,3-dihydroxybenzoate. Isochorismate + H2O <=> (2S,3S)-2,3-Dihydro-2,3-dihydroxybenzoate + Pyruvate (R03037, EC 3.3.2.1). Catalysed by bifunctional isochorismate lyase / aryl carrier protein: D782_3242.
* (2S,3S)-2,3-Dihydro-2,3-dihydroxybenzoate <=> 2,3-Dihydroxybenzoate. (2S,3S)-2,3-Dihydro-2,3-dihydroxybenzoate + NAD+ <=> 2,3-Dihydroxybenzoate + NADH + H+ (R01505, EC 1.3.1.28). Catalysed by 2,3-dihydro-2,3-dihydroxybenzoate dehydrogenase: D782_3241.
* 2,3-Dihydroxybenzoate <=> Enterochelin. 6 ATP + 3 2,3-Dihydroxybenzoate + 3 L-Serine <=> Enterochelin + 6 AMP + 6 Diphosphate (R07644, EC 6.3.2.14). Catalysed by bifunctional isochorismate lyase / aryl carrier protein: D782_3242; enterobactin synthetase component D / holo-[acyl-carrier protein] synthase: D782_3256; 2,3-dihydroxybenzoate---[aryl-carrier protein] ligase: D782_3243; L-serine---[L-seryl-carrier protein] ligase: D782_3252.
* Phylloquinol <=> Phylloquinone. Phylloquinone + NADH + H+ <=> Phylloquinol + NAD+ (R03816, EC 1.6.5.2). Catalysed by NAD(P)H dehydrogenase (quinone): D782_2736; NAD(P)H dehydrogenase (quinone): D782_4055.
* L-Valine <=> 3-Methyl-2-oxobutanoic acid. L-Valine + Pyruvate <=> 3-Methyl-2-oxobutanoic acid + L-Alanine (R01215, EC 2.6.1.66). Catalysed by valine--pyruvate aminotransferase: D782_0153; alanine-synthesizing transaminase: D782_1381.
* 2-Oxoglutarate <=> Succinyl-CoA. 2-Oxoglutarate + CoA + NAD+ <=> Succinyl-CoA + CO2 + NADH + H+ (R08549, EC 1.2.1.105). Catalysed by 2-oxoglutarate dehydrogenase E1 component: D782_3131; dihydrolipoyl dehydrogenase: D782_3754; 2-oxoglutarate dehydrogenase E2 component (dihydrolipoamide succinyltransferase): D782_3130.
* L-Glutamate <=> 2-Oxoglutarate. 2 L-Glutamate + NADP+ <=> L-Glutamine + 2-Oxoglutarate + NADPH + H+ (R00114, EC 1.4.1.13). Catalysed by glutamate synthase (NADPH) large chain: D782_0482; glutamate synthase (NADPH) small chain: D782_0481.
* L-Glutamate <=> L-Glutamyl 5-phosphate. ATP + L-Glutamate <=> ADP + L-Glutamyl 5-phosphate (R00239, EC 2.7.2.11). Catalysed by glutamate 5-kinase: D782_3604.
* L-Glutamate <=> N-Acetyl-L-glutamate. Acetyl-CoA + L-Glutamate <=> CoA + N-Acetyl-L-glutamate (R00259, EC 2.3.1.1). Catalysed by amino-acid N-acetyltransferase: D782_0903.
* N-Acetyl-L-glutamate <=> N-Acetyl-L-glutamate 5-phosphate. ATP + N-Acetyl-L-glutamate <=> ADP + N-Acetyl-L-glutamate 5-phosphate (R02649, EC 2.7.2.8). Catalysed by acetylglutamate kinase: D782_4403.
* L-Glutamate + L-Aspartate 4-semialdehyde <=> 2-Oxoglutarate + L-2,4-Diaminobutanoate (R06977, EC 2.6.1.76). Catalysed by diaminobutyrate-2-oxoglutarate transaminase: D782_2173.
* Links L-2,4-Diaminobutanoate and 1,3-Diaminopropane. L-2,4-Diaminobutanoate <=> 1,3-Diaminopropane + CO2 (R07650, EC 4.1.1.86). Catalysed by L-2,4-diaminobutyrate decarboxylase: D782_2172.
* Uroporphyrinogen I <=> Coproporphyrinogen I. Uroporphyrinogen I <=> Coproporphyrinogen I + 4 CO2 (R04972, EC 4.1.1.37). Catalysed by uroporphyrinogen decarboxylase: D782_4272.
* Heme <=> Heme O. Heme + H2O + trans,trans-Farnesyl diphosphate <=> Heme O + Diphosphate (R07411, EC 2.5.1.141). Catalysed by heme o synthase: D782_3411.
* 3-Phospho-D-glycerate <=> 3-Phospho-D-glyceroyl phosphate. ATP + 3-Phospho-D-glycerate <=> ADP + 3-Phospho-D-glyceroyl phosphate (R01512, EC 2.7.2.3). Catalysed by phosphoglycerate kinase: D782_0784.
* 3-Phospho-D-glycerate <=> 3-Phosphonooxypyruvate. 3-Phospho-D-glycerate + NAD+ <=> 3-Phosphonooxypyruvate + NADH + H+ (R01513, EC 1.1.1.95). Catalysed by D-3-phosphoglycerate dehydrogenase / 2-oxoglutarate reductase: D782_0797.
* L-Serine <=> Pyruvate. L-Serine <=> Pyruvate + Ammonia (R00220, EC 4.3.1.17, 4.3.1.19). Catalysed by L-serine dehydratase: D782_0580, D782_0917, D782_1830; threonine dehydratase: D782_0575, D782_4379.
* L-Serine <=> O-Phospho-L-serine. O-Phospho-L-serine + H2O <=> L-Serine + Orthophosphate (R00582, EC 3.1.3.3). Catalysed by phosphoserine phosphatase: D782_3877.
* O-Phospho-L-serine <=> 3-Phosphonooxypyruvate. O-Phospho-L-serine + 2-Oxoglutarate <=> 3-Phosphonooxypyruvate + L-Glutamate (R04173, EC 2.6.1.52). Catalysed by phosphoserine aminotransferase: D782_2904.
* L-Cystathionine <=> L-Homocysteine. L-Cystathionine + H2O <=> L-Homocysteine + Ammonia + Pyruvate (R01286, EC 4.4.1.13). Catalysed by cysteine-S-conjugate beta-lyase: D782_0683; cysteine-S-conjugate beta-lyase: D782_2058.
* L-Homocysteine <=> L-Methionine. 5-Methyltetrahydrofolate + L-Homocysteine <=> Tetrahydrofolate + L-Methionine (R00946, EC 2.1.1.13). Catalysed by 5-methyltetrahydrofolate--homocysteine methyltransferase: D782_4255.
* 2-(2'-Methylthio)ethylmalic acid <=> 3-(2'-Methylthio)ethylmalic acid (R08620, EC 4.2.1.170). Catalysed by 3-isopropylmalate/(R)-2-methylmalate dehydratase large subunit: D782_3796.
* 2-Oxo-5-methylthiopentanoic acid <=> Homomethionine. 2-Oxo-5-methylthiopentanoic acid + L-Amino acid <=> Homomethionine + 2-Oxo acid (R08622, EC 2.6.1.-). Catalysed by branched-chain amino acid aminotransferase: D782_4381.
* L-Homocysteine <=> L-Methionine. 5-Methyltetrahydropteroyltri-L-glutamate + L-Homocysteine <=> Tetrahydropteroyltri-L-glutamate + L-Methionine (R04405, EC 2.1.1.14). Catalysed by 5-methyltetrahydropteroyltriglutamate--homocysteine methyltransferase: D782_2839, D782_4324.
* L-Homocysteine <=> L-Methionine. S-Methyl-L-methionine + L-Homocysteine <=> 2 L-Methionine (R11063, EC 2.1.1.10). Catalysed by homocysteine S-methyltransferase: D782_3495.
* D-Glycerate <=> 2-Phospho-D-glycerate. D-Glycerate + ATP <=> 2-Phospho-D-glycerate + ADP (R08572, EC 2.7.1.165). Catalysed by glycerate 2-kinase: D782_0572, D782_0929.
* 2-Phospho-D-glycerate <=> Phosphoenolpyruvate. 2-Phospho-D-glycerate <=> Phosphoenolpyruvate + H2O (R00658, EC 4.2.1.11). Catalysed by enolase 1/2/3: D782_0935.
* 2-Phospho-D-glycerate <=> 3-Phospho-D-glycerate (R01518, EC 5.4.2.11, 5.4.2.12). Catalysed by 2,3-bisphosphoglycerate-dependent phosphoglycerate mutase: D782_3094; 2,3-bisphosphoglycerate-independent phosphoglycerate mutase: D782_0111; 2,3-bisphosphoglycerate-dependent phosphoglycerate mutase: D782_3870.
* Ammonia <=> Carbamoyl phosphate. ATP + Ammonia + HCO3- <=> ADP + Carbamoyl phosphate + H2O (R00150, EC 2.7.2.2). Catalysed by carbamate kinase: D782_0786.
* Ammonia <=> L-Glutamine. L-Glutamine + H2O <=> L-Glutamate + Ammonia (R00256, EC 3.5.1.2, 6.3.5.5). Catalysed by glutaminase: D782_2188, D782_2821; carbamoyl-phosphate synthase large subunit: D782_3836; carbamoyl-phosphate synthase small subunit: D782_3837.
* L-Proline <=> (S)-1-Pyrroline-5-carboxylate. L-Proline + NAD+ <=> (S)-1-Pyrroline-5-carboxylate + NADH + H+ (R01248, EC 1.5.1.2). Catalysed by pyrroline-5-carboxylate reductase: D782_3474.
* L-Proline <=> (S)-1-Pyrroline-5-carboxylate. L-Proline + NADP+ <=> (S)-1-Pyrroline-5-carboxylate + NADPH + H+ (R01251, EC 1.5.1.2). Catalysed by pyrroline-5-carboxylate reductase: D782_3474.
* L-Proline <=> (S)-1-Pyrroline-5-carboxylate. L-Proline + Quinone <=> (S)-1-Pyrroline-5-carboxylate + Hydroquinone (R01253, EC 1.5.5.2). Catalysed by RHH-type transcriptional regulator, proline utilization regulon repressor / proline dehydrogenase / delta 1-pyrroline-5-carboxylate dehydrogenase: D782_2720.
* ATP + Glycerol <=> ADP + sn-Glycerol 3-phosphate (R00847, EC 2.7.1.30). Catalysed by glycerol kinase: D782_0061.
* Links Glycerol and Glycerone. Glycerol + NAD+ <=> Glycerone + NADH + H+ (R01034, EC 1.1.1.6). Catalysed by glycerol dehydrogenase: D782_4414.
* Phosphatidate <=> CDP-diacylglycerol. CDP-diacylglycerol + H2O <=> CMP + Phosphatidate (R01797, EC 3.6.1.26). Catalysed by CDP-diacylglycerol pyrophosphatase: D782_0065.
* CDP-diacylglycerol <=> Phosphatidylserine. CDP-diacylglycerol + L-Serine <=> CMP + Phosphatidylserine (R01800, EC 2.7.8.8). Catalysed by CDP-diacylglycerol---serine O-phosphatidyltransferase: D782_1091.
* Phosphatidylserine <=> Phosphatidylethanolamine. Phosphatidylserine <=> Phosphatidylethanolamine + CO2 (R02055, EC 4.1.1.65). Catalysed by phosphatidylserine decarboxylase: D782_4100.
* Phosphatidate <=> CDP-diacylglycerol. CTP + Phosphatidate <=> Diphosphate + CDP-diacylglycerol (R01799, EC 2.7.7.41). Catalysed by phosphatidate cytidylyltransferase: D782_3696.
* Phosphatidate <=> 1-Acyl-sn-glycerol 3-phosphate. Phosphatidate + CoA <=> 1-Acyl-sn-glycerol 3-phosphate + Acyl-CoA (R02241, EC 2.3.1.51). Catalysed by 1-acyl-sn-glycerol-3-phosphate acyltransferase: D782_0669.
* 1,2-Diacyl-sn-glycerol <=> Phosphatidate. ATP + 1,2-Diacyl-sn-glycerol <=> ADP + Phosphatidate (R02240, EC 2.7.1.107). Catalysed by diacylglycerol kinase (ATP): D782_4223.
* Phosphatidylcholine <=> (9Z,12Z,15Z)-Octadecatrienoic acid. Phosphatidylcholine + H2O <=> 1-Acyl-sn-glycero-3-phosphocholine + (9Z,12Z,15Z)-Octadecatrienoic acid (R07859, EC 3.1.1.4). Catalysed by phospholipase A1/A2: D782_4333.
* Phosphatidylcholine <=> (9Z,12Z,15Z)-Octadecatrienoic acid. Phosphatidylcholine + H2O <=> 2-Acyl-sn-glycero-3-phosphocholine + (9Z,12Z,15Z)-Octadecatrienoic acid (R07860, EC 3.1.1.32). Catalysed by phospholipase A1/A2: D782_4333.
* ADP <=> ATP. ATP + NDP <=> ADP + Nucleoside triphosphate (R00331, EC 2.7.4.6). Catalysed by nucleoside-diphosphate kinase: D782_1154.
* L-Glutamate 5-semialdehyde <=> L-Glutamyl 5-phosphate. L-Glutamate 5-semialdehyde + Orthophosphate + NADP+ <=> L-Glutamyl 5-phosphate + NADPH + H+ (R03313, EC 1.2.1.41). Catalysed by glutamate-5-semialdehyde dehydrogenase: D782_3603.
